Pentose and glucuronate interconversions in Leifsonia xyli subsp. cynodontis DSM 46306
Subsystem of KBase model GCF_000470775.1, a genome-scale metabolic model of Leifsonia xyli subsp. cynodontis DSM 46306. It holds 3 reactions and 3 genes.
The model file names no subsystems; reactions are grouped by the subsystem or pathway that their identifiers have in BiGG, VMH, KEGG or MetaCyc, so a group may be only a fragment of its pathway.

1. D-xylose aldose-ketose-isomerase, EC 5.3.1.5
   Xylose ⇌ D-Lyxulose  (cytosol)
   Genes: O159_RS10865

2. UTP:alpha-D-glucose-1-phosphate uridylyltransferase, EC 2.7.7.9
   UTP + Glucose-1-phosphate ⇌ PPi + UDP-glucose  (cytosol)
   Genes: O159_RS09460

3. L-Arabitol:NADP+ 1-oxidoreductase, EC 1.1.1.21
   NADP + L-Lyxitol ⇌ NADPH + H+ + L-Arabinose  (cytosol)
   Genes: O159_RS00730

Genes: O159_RS10865, O159_RS09460, O159_RS00730